One subsystem of Path2Models BMID000000141298, a genome-scale metabolic model of Prochlorococcus marinus (strain MIT 9215): 1 reaction and 1 gene.
The model assigns no subsystems; reactions are grouped by the KEGG pathway of their KEGG reaction, so a group may be only a fragment of its pathway. Arrows are two-way because the pipeline did not curate directions.

reaction | equation | compartment | EC | gene rule | PMID
Palmitoyl-CoA hydrolase | H2O + palmitoyl-CoA <-> H(+) + palmitate + CoA | intracellular | 3.1.2.2, 3.1.2.22 | P9215_04791 | -

Subsystem: Fatty acid elongation